4-aminophenol degradation in an organism or community that the file does not name
Subsystem of filtered-Reactions.tbl (DriesClose/Validation-PaRMMoSaHN), a genome-scale metabolic model of an organism or community that the file does not name. It holds 3 reactions and 3 genes.

1. 3-oxoadipate:NAD+ oxidoreductase (rxn02141_c0), EC 1.3.1.32
   H+ + NADH + Maleylacetate -> NAD + 3-Oxoadipate  (cytosol)
   Genes: EGBHEG_04120 or EGBHEG_26430 or EGBHEG_26450

2. 3-oxoadipate:NADP+ oxidoreductase (rxn02142_c0), EC 1.3.1.32
   H+ + NADPH + Maleylacetate -> NADP + 3-Oxoadipate  (cytosol)
   Genes: EGBHEG_04120 or EGBHEG_26430 or EGBHEG_26450

3. maleylacetate reductase (rxn16086_c0), EC 1.3.1.32
   H+ + NADH + 5-Methylmaleylacetate -> NAD + 2-Methyl-3-oxoadipate  (cytosol)
   Genes: EGBHEG_04120 or EGBHEG_26430 or EGBHEG_26450